One subsystem of Path2Models BMID000000142182, a genome-scale metabolic model of Mesorhizobium australicum (strain LMG 24608 / HAMBI 3006 / WSM2073): 2 reactions and 2 genes.
The model assigns no subsystems; reactions are grouped by the KEGG pathway of their KEGG reaction, so a group may be only a fragment of its pathway. Arrows are two-way because the pipeline did not curate directions.

1. 1-hydroxymethylnaphthalene:NAD+ oxidoreductase, EC 1.1.1.1
   H(+) + NADH(2-) + 1-naphthaldehyde <-> (1-naphthyl)methanol + NAD(+)  (intracellular)
   Genes: MESAU_RS04720 [Mesau_00958] or MESAU_RS18725 [Mesau_03844]

2. (2-naphthyl)methanol:NAD+ oxidoreductase, EC 1.1.1.1, 1.1.1.90
   H(+) + NADH(2-) + 2-naphthaldehyde <-> (2-naphthyl)methanol + NAD(+)  (intracellular)
   Genes: MESAU_RS04720 [Mesau_00958] or MESAU_RS18725 [Mesau_03844]

Genes: MESAU_RS04720, MESAU_RS18725

Subsystem: Naphthalene degradation